# Metabolic pathways - Commensalibacter melissae AMU001 (part 1 of 6)
KEGG pathway coq01100
Organism: Commensalibacter melissae AMU001 (Prokaryotes > Bacteria > Alphaproteobacteria > Commensalibacter)
Derived from the reference map by orthology, which does not show that the pathway is active here.
Class: Pathway map

[Fatty acid biosynthesis, elongation (module M00083, complete in this genome)]
1) Acetyl-[acyl-carrier protein] + Malonyl-[acyl-carrier protein] <=> Acetoacetyl-[acp]. Acetyl-[acyl-carrier protein] + Malonyl-[acyl-carrier protein] <=> Acetoacetyl-[acp] + CO2 + Acyl-carrier protein (R04355, EC 2.3.1.179). Catalysed by 3-oxoacyl-[acyl-carrier-protein] synthase II: fabF (D9V35_08085).
2) Acetoacetyl-[acp] <=> (3R)-3-Hydroxybutanoyl-[acyl-carrier protein]. (3R)-3-Hydroxybutanoyl-[acyl-carrier protein] + NADP+ <=> Acetoacetyl-[acp] + NADPH + H+ (R04533, EC 1.1.1.100). Catalysed by 3-oxoacyl-[acyl-carrier protein] reductase: D9V35_08095.
3) (3R)-3-Hydroxybutanoyl-[acyl-carrier protein] <=> But-2-enoyl-[acyl-carrier protein]. (3R)-3-Hydroxybutanoyl-[acyl-carrier protein] <=> But-2-enoyl-[acyl-carrier protein] + H2O (R04428, EC 4.2.1.59). Catalysed by 3-hydroxyacyl-[acyl-carrier-protein] dehydratase: fabZ (D9V35_05555).
4) But-2-enoyl-[acyl-carrier protein] <=> Butyryl-[acp]. Butyryl-[acp] + NAD+ <=> But-2-enoyl-[acyl-carrier protein] + NADH + H+ (R04429, EC 1.3.1.9). Catalysed by enoyl-[acyl-carrier protein] reductase I: fabI (D9V35_00065); enoyl-[acyl-carrier protein] reductase II: D9V35_00775. Alternatively: Butyryl-[acp] + NADP+ <=> But-2-enoyl-[acyl-carrier protein] + NADPH + H+ (R04430, EC 1.3.1.10). Catalysed by enoyl-[acyl-carrier protein] reductase I: fabI.
5) Butyryl-[acp] + Malonyl-[acyl-carrier protein] <=> 3-Oxohexanoyl-[acp]. Butyryl-[acp] + Malonyl-[acyl-carrier protein] <=> 3-Oxohexanoyl-[acp] + CO2 + Acyl-carrier protein (R04952, EC 2.3.1.179). Catalysed by 3-oxoacyl-[acyl-carrier-protein] synthase II: fabF.
6) 3-Oxohexanoyl-[acp] <=> (3R)-3-Hydroxyhexanoyl-[acyl-carrier protein]. (3R)-3-Hydroxyhexanoyl-[acyl-carrier protein] + NADP+ <=> 3-Oxohexanoyl-[acp] + NADPH + H+ (R04953, EC 1.1.1.100). Catalysed by 3-oxoacyl-[acyl-carrier protein] reductase: D9V35_08095.
7) (3R)-3-Hydroxyhexanoyl-[acyl-carrier protein] <=> trans-Hex-2-enoyl-[acp]. (3R)-3-Hydroxyhexanoyl-[acyl-carrier protein] <=> trans-Hex-2-enoyl-[acp] + H2O (R04954, EC 4.2.1.59). Catalysed by 3-hydroxyacyl-[acyl-carrier-protein] dehydratase: fabZ.
8) trans-Hex-2-enoyl-[acp] <=> Hexanoyl-[acp]. Hexanoyl-[acp] + NAD+ <=> trans-Hex-2-enoyl-[acp] + NADH + H+ (R04955, EC 1.3.1.9). Catalysed by enoyl-[acyl-carrier protein] reductase I: fabI; enoyl-[acyl-carrier protein] reductase II: D9V35_00775. Alternatively: Hexanoyl-[acp] + NADP+ <=> trans-Hex-2-enoyl-[acp] + NADPH + H+ (R04956, EC 1.3.1.10). Catalysed by enoyl-[acyl-carrier protein] reductase I: fabI.
9) Hexanoyl-[acp] + Malonyl-[acyl-carrier protein] <=> 3-Oxooctanoyl-[acp]. Hexanoyl-[acp] + Malonyl-[acyl-carrier protein] <=> 3-Oxooctanoyl-[acp] + CO2 + Acyl-carrier protein (R04957, EC 2.3.1.179). Catalysed by 3-oxoacyl-[acyl-carrier-protein] synthase II: fabF.
10) 3-Oxooctanoyl-[acp] <=> (3R)-3-Hydroxyoctanoyl-[acyl-carrier protein]. (3R)-3-Hydroxyoctanoyl-[acyl-carrier protein] + NADP+ <=> 3-Oxooctanoyl-[acp] + NADPH + H+ (R04536, EC 1.1.1.100). Catalysed by 3-oxoacyl-[acyl-carrier protein] reductase: D9V35_08095.
11) (3R)-3-Hydroxyoctanoyl-[acyl-carrier protein] <=> trans-Oct-2-enoyl-[acp]. (3R)-3-Hydroxyoctanoyl-[acyl-carrier protein] <=> trans-Oct-2-enoyl-[acp] + H2O (R04537, EC 4.2.1.59). Catalysed by 3-hydroxyacyl-[acyl-carrier-protein] dehydratase: fabZ.
12) trans-Oct-2-enoyl-[acp] <=> Octanoyl-[acp]. Octanoyl-[acp] + NAD+ <=> trans-Oct-2-enoyl-[acp] + NADH + H+ (R04958, EC 1.3.1.9). Catalysed by enoyl-[acyl-carrier protein] reductase I: fabI; enoyl-[acyl-carrier protein] reductase II: D9V35_00775. Alternatively: Octanoyl-[acp] + NADP+ <=> trans-Oct-2-enoyl-[acp] + NADPH + H+ (R04959, EC 1.3.1.10). Catalysed by enoyl-[acyl-carrier protein] reductase I: fabI.
13) Octanoyl-[acp] + Malonyl-[acyl-carrier protein] <=> 3-Oxodecanoyl-[acp]. Octanoyl-[acp] + Malonyl-[acyl-carrier protein] <=> 3-Oxodecanoyl-[acp] + CO2 + Acyl-carrier protein (R04960, EC 2.3.1.179). Catalysed by 3-oxoacyl-[acyl-carrier-protein] synthase II: fabF.
14) 3-Oxodecanoyl-[acp] <=> (3R)-3-Hydroxydecanoyl-[acyl-carrier protein]. (3R)-3-Hydroxydecanoyl-[acyl-carrier protein] + NADP+ <=> 3-Oxodecanoyl-[acp] + NADPH (R04534, EC 1.1.1.100). Catalysed by 3-oxoacyl-[acyl-carrier protein] reductase: D9V35_08095.
15) (3R)-3-Hydroxydecanoyl-[acyl-carrier protein] <=> trans-Dec-2-enoyl-[acp]. (3R)-3-Hydroxydecanoyl-[acyl-carrier protein] <=> trans-Dec-2-enoyl-[acp] + H2O (R04535, EC 4.2.1.59). Catalysed by 3-hydroxyacyl-[acyl-carrier-protein] dehydratase: fabZ.
16) trans-Dec-2-enoyl-[acp] <=> Decanoyl-[acp]. Decanoyl-[acp] + NAD+ <=> trans-Dec-2-enoyl-[acp] + NADH + H+ (R04961, EC 1.3.1.9). Catalysed by enoyl-[acyl-carrier protein] reductase I: fabI; enoyl-[acyl-carrier protein] reductase II: D9V35_00775. Alternatively: Decanoyl-[acp] + NADP+ <=> trans-Dec-2-enoyl-[acp] + NADPH + H+ (R04962, EC 1.3.1.10). Catalysed by enoyl-[acyl-carrier protein] reductase I: fabI.
17) Decanoyl-[acp] + Malonyl-[acyl-carrier protein] <=> 3-Oxododecanoyl-[acp]. Decanoyl-[acp] + Malonyl-[acyl-carrier protein] <=> 3-Oxododecanoyl-[acp] + CO2 + Acyl-carrier protein (R04963, EC 2.3.1.179). Catalysed by 3-oxoacyl-[acyl-carrier-protein] synthase II: fabF.
18) 3-Oxododecanoyl-[acp] <=> (3R)-3-Hydroxydodecanoyl-[acyl-carrier protein]. (3R)-3-Hydroxydodecanoyl-[acyl-carrier protein] + NADP+ <=> 3-Oxododecanoyl-[acp] + NADPH + H+ (R04964, EC 1.1.1.100). Catalysed by 3-oxoacyl-[acyl-carrier protein] reductase: D9V35_08095.
19) (3R)-3-Hydroxydodecanoyl-[acyl-carrier protein] <=> trans-Dodec-2-enoyl-[acp]. (3R)-3-Hydroxydodecanoyl-[acyl-carrier protein] <=> trans-Dodec-2-enoyl-[acp] + H2O (R04965, EC 4.2.1.59). Catalysed by 3-hydroxyacyl-[acyl-carrier-protein] dehydratase: fabZ.
20) trans-Dodec-2-enoyl-[acp] <=> Dodecanoyl-[acyl-carrier protein]. Dodecanoyl-[acyl-carrier protein] + NAD+ <=> trans-Dodec-2-enoyl-[acp] + NADH + H+ (R04724, EC 1.3.1.9). Catalysed by enoyl-[acyl-carrier protein] reductase I: fabI; enoyl-[acyl-carrier protein] reductase II: D9V35_00775. Alternatively: Dodecanoyl-[acyl-carrier protein] + NADP+ <=> trans-Dodec-2-enoyl-[acp] + NADPH + H+ (R04725, EC 1.3.1.10). Catalysed by enoyl-[acyl-carrier protein] reductase I: fabI.
21) Dodecanoyl-[acyl-carrier protein] + Malonyl-[acyl-carrier protein] <=> 3-Oxotetradecanoyl-[acp]. Dodecanoyl-[acyl-carrier protein] + Malonyl-[acyl-carrier protein] <=> 3-Oxotetradecanoyl-[acp] + CO2 + Acyl-carrier protein (R04726, EC 2.3.1.179). Catalysed by 3-oxoacyl-[acyl-carrier-protein] synthase II: fabF.
22) 3-Oxotetradecanoyl-[acp] <=> (3R)-3-Hydroxytetradecanoyl-[acyl-carrier protein]. (3R)-3-Hydroxytetradecanoyl-[acyl-carrier protein] + NADP+ <=> 3-Oxotetradecanoyl-[acp] + NADPH + H+ (R04566, EC 1.1.1.100). Catalysed by 3-oxoacyl-[acyl-carrier protein] reductase: D9V35_08095.
23) (3R)-3-Hydroxytetradecanoyl-[acyl-carrier protein] <=> trans-Tetradec-2-enoyl-[acp]. (3R)-3-Hydroxytetradecanoyl-[acyl-carrier protein] <=> trans-Tetradec-2-enoyl-[acp] + H2O (R04568, EC 4.2.1.59). Catalysed by 3-hydroxyacyl-[acyl-carrier-protein] dehydratase: fabZ.
24) trans-Tetradec-2-enoyl-[acp] <=> Tetradecanoyl-[acp]. Tetradecanoyl-[acp] + NAD+ <=> trans-Tetradec-2-enoyl-[acp] + NADH + H+ (R04966, EC 1.3.1.9). Catalysed by enoyl-[acyl-carrier protein] reductase I: fabI; enoyl-[acyl-carrier protein] reductase II: D9V35_00775. Alternatively: Tetradecanoyl-[acp] + NADP+ <=> trans-Tetradec-2-enoyl-[acp] + NADPH + H+ (R04967, EC 1.3.1.10). Catalysed by enoyl-[acyl-carrier protein] reductase I: fabI.
25) Tetradecanoyl-[acp] + Malonyl-[acyl-carrier protein] <=> 3-Oxohexadecanoyl-[acp]. Tetradecanoyl-[acp] + Malonyl-[acyl-carrier protein] <=> 3-Oxohexadecanoyl-[acp] + CO2 + Acyl-carrier protein (R04968, EC 2.3.1.179). Catalysed by 3-oxoacyl-[acyl-carrier-protein] synthase II: fabF.
26) 3-Oxohexadecanoyl-[acp] <=> (3R)-3-Hydroxypalmitoyl-[acyl-carrier protein]. (3R)-3-Hydroxypalmitoyl-[acyl-carrier protein] + NADP+ <=> 3-Oxohexadecanoyl-[acp] + NADPH + H+ (R04543, EC 1.1.1.100). Catalysed by 3-oxoacyl-[acyl-carrier protein] reductase: D9V35_08095.
27) (3R)-3-Hydroxypalmitoyl-[acyl-carrier protein] <=> trans-Hexadec-2-enoyl-[acp]. (3R)-3-Hydroxypalmitoyl-[acyl-carrier protein] <=> trans-Hexadec-2-enoyl-[acp] + H2O (R04544, EC 4.2.1.59). Catalysed by 3-hydroxyacyl-[acyl-carrier-protein] dehydratase: fabZ.
28) trans-Hexadec-2-enoyl-[acp] <=> Hexadecanoyl-[acp]. Hexadecanoyl-[acp] + NAD+ <=> trans-Hexadec-2-enoyl-[acp] + NADH + H+ (R04969, EC 1.3.1.9). Catalysed by enoyl-[acyl-carrier protein] reductase I: fabI; enoyl-[acyl-carrier protein] reductase II: D9V35_00775. Alternatively: Hexadecanoyl-[acp] + NADP+ <=> trans-Hexadec-2-enoyl-[acp] + NADPH + H+ (R04970, EC 1.3.1.10). Catalysed by enoyl-[acyl-carrier protein] reductase I: fabI.

[Pentose phosphate pathway (Pentose phosphate cycle) (module M00004, complete in this genome)]
1) beta-D-Glucose 6-phosphate <=> D-Glucono-1,5-lactone 6-phosphate. beta-D-Glucose 6-phosphate + NADP+ <=> D-Glucono-1,5-lactone 6-phosphate + NADPH + H+ (R02736, EC 1.1.1.363, 1.1.1.49). Catalysed by glucose-6-phosphate 1-dehydrogenase: zwf (D9V35_07305). Alternatively: beta-D-Glucose 6-phosphate + NAD+ <=> D-Glucono-1,5-lactone 6-phosphate + NADH + H+ (R10907, EC 1.1.1.363). Catalysed by glucose-6-phosphate 1-dehydrogenase: zwf.
2) D-Glucono-1,5-lactone 6-phosphate <=> 6-Phospho-D-gluconate. D-Glucono-1,5-lactone 6-phosphate + H2O <=> 6-Phospho-D-gluconate (R02035, EC 3.1.1.31). Catalysed by 6-phosphogluconolactonase: pgl (D9V35_00340).
3) 6-Phospho-D-gluconate <=> D-Ribulose 5-phosphate. 6-Phospho-D-gluconate + NADP+ <=> D-Ribulose 5-phosphate + CO2 + NADPH + H+ (R01528, EC 1.1.1.44). Catalysed by 6-phosphogluconate dehydrogenase: gnd (D9V35_00320). Alternatively: 6-Phospho-D-gluconate + NAD+ <=> D-Ribulose 5-phosphate + CO2 + NADH + H+ (R10221, EC 1.1.1.343). Catalysed by 6-phosphogluconate dehydrogenase: gnd.
4) D-Ribulose 5-phosphate <=> D-Xylulose 5-phosphate (R01529, EC 5.1.3.1). Catalysed by ribulose-phosphate 3-epimerase: D9V35_01905.
5) From the product of step 3: D-Ribulose 5-phosphate <=> D-Ribose 5-phosphate. D-Ribose 5-phosphate <=> D-Ribulose 5-phosphate (R01056, EC 5.3.1.6). Catalysed by ribose 5-phosphate isomerase A: rpiA (D9V35_00345); ribose 5-phosphate isomerase B: rpiB (D9V35_00265).
6) D-Ribose 5-phosphate + D-Xylulose 5-phosphate <=> Sedoheptulose 7-phosphate + D-Glyceraldehyde 3-phosphate. Sedoheptulose 7-phosphate + D-Glyceraldehyde 3-phosphate <=> D-Ribose 5-phosphate + D-Xylulose 5-phosphate (R01641, EC 2.2.1.1). Catalysed by transketolase: tkt (D9V35_00310).
7) Sedoheptulose 7-phosphate + D-Glyceraldehyde 3-phosphate <=> D-Erythrose 4-phosphate + D-Fructose 6-phosphate (R08575, EC 2.2.1.2). Catalysed by transaldolase / glucose-6-phosphate isomerase: D9V35_00315.
8) D-Erythrose 4-phosphate + D-Xylulose 5-phosphate <=> D-Fructose 6-phosphate + D-Glyceraldehyde 3-phosphate. D-Fructose 6-phosphate + D-Glyceraldehyde 3-phosphate <=> D-Erythrose 4-phosphate + D-Xylulose 5-phosphate (R01067, EC 2.2.1.1). Catalysed by transketolase: tkt.
9) D-Fructose 6-phosphate <=> alpha-D-Glucose 6-phosphate. alpha-D-Glucose 6-phosphate <=> D-Fructose 6-phosphate (R13199, EC 5.3.1.9). Catalysed by transaldolase / glucose-6-phosphate isomerase: D9V35_00315.
10) alpha-D-Glucose 6-phosphate <=> beta-D-Glucose 6-phosphate (R02739, EC 5.1.3.15, 5.3.1.9). Catalysed by glucose-6-phosphate 1-epimerase: D9V35_00955; transaldolase / glucose-6-phosphate isomerase: D9V35_00315.

[Valine/isoleucine biosynthesis, pyruvate => valine / 2-oxobutanoate => isoleucine (module M00019, complete in this genome)]
1) Pyruvate <=> (S)-2-Acetolactate. (S)-2-Acetolactate + CO2 <=> 2 Pyruvate (R00226, EC 2.2.1.6). Catalysed by acetolactate synthase I/II/III large subunit: ilvB (D9V35_03695); acetolactate synthase I/III small subunit: ilvN (D9V35_03700).
2) (S)-2-Acetolactate <=> 3-Hydroxy-3-methyl-2-oxobutanoic acid (R05071, EC 1.1.1.86). Catalysed by ketol-acid reductoisomerase: ilvC (D9V35_03705).
3) 3-Hydroxy-3-methyl-2-oxobutanoic acid => (R)-2,3-Dihydroxy-3-methylbutanoate. (R)-2,3-Dihydroxy-3-methylbutanoate + NADP+ <=> 3-Hydroxy-3-methyl-2-oxobutanoic acid + NADPH + H+ (R04440, EC 1.1.1.86). Catalysed by ketol-acid reductoisomerase: ilvC.
  Alternative to steps 2-3: (S)-2-Acetolactate => (R)-2,3-Dihydroxy-3-methylbutanoate. (R)-2,3-Dihydroxy-3-methylbutanoate + NADP+ <=> (S)-2-Acetolactate + NADPH + H+ (R04439, EC 1.1.1.86). Catalysed by ketol-acid reductoisomerase: ilvC.
4) (R)-2,3-Dihydroxy-3-methylbutanoate <=> 3-Methyl-2-oxobutanoic acid. (R)-2,3-Dihydroxy-3-methylbutanoate <=> 3-Methyl-2-oxobutanoic acid + H2O (R04441, EC 4.2.1.9). Catalysed by dihydroxy-acid dehydratase: D9V35_00895.
5) 3-Methyl-2-oxobutanoic acid <=> L-Valine. L-Valine + 2-Oxoglutarate <=> 3-Methyl-2-oxobutanoic acid + L-Glutamate (R01214, EC 2.6.1.42). Catalysed by branched-chain amino acid aminotransferase: D9V35_05185.
6) New starting compound: 2-Oxobutanoate <=> (S)-2-Aceto-2-hydroxybutanoate. Pyruvate + 2-Oxobutanoate <=> (S)-2-Aceto-2-hydroxybutanoate + CO2 (R08648, EC 2.2.1.6). Catalysed by acetolactate synthase I/II/III large subunit: ilvB; acetolactate synthase I/III small subunit: ilvN.
7) (S)-2-Aceto-2-hydroxybutanoate <=> (R)-3-Hydroxy-3-methyl-2-oxopentanoate (R05069, EC 1.1.1.86). Catalysed by ketol-acid reductoisomerase: ilvC.
8) (R)-3-Hydroxy-3-methyl-2-oxopentanoate => (R)-2,3-Dihydroxy-3-methylpentanoate. (R)-2,3-Dihydroxy-3-methylpentanoate + NADP+ <=> (R)-3-Hydroxy-3-methyl-2-oxopentanoate + NADPH + H+ (R05068, EC 1.1.1.86). Catalysed by ketol-acid reductoisomerase: ilvC.
9) (R)-2,3-Dihydroxy-3-methylpentanoate <=> (S)-3-Methyl-2-oxopentanoic acid. (R)-2,3-Dihydroxy-3-methylpentanoate <=> (S)-3-Methyl-2-oxopentanoic acid + H2O (R05070, EC 4.2.1.9). Catalysed by dihydroxy-acid dehydratase: D9V35_00895.
10) (S)-3-Methyl-2-oxopentanoic acid <=> L-Isoleucine. L-Isoleucine + 2-Oxoglutarate <=> (S)-3-Methyl-2-oxopentanoic acid + L-Glutamate (R02199, EC 2.6.1.42). Catalysed by branched-chain amino acid aminotransferase: D9V35_05185.

[De novo purine biosynthesis, PRPP + glutamine => IMP (module M00048, complete in this genome)]
1) 5-Phospho-alpha-D-ribose 1-diphosphate + L-Glutamine <=> 5-Phosphoribosylamine. 5-Phosphoribosylamine + Diphosphate + L-Glutamate <=> L-Glutamine + 5-Phospho-alpha-D-ribose 1-diphosphate + H2O (R01072, EC 2.4.2.14). Catalysed by amidophosphoribosyltransferase: D9V35_02635.
2) 5-Phosphoribosylamine <=> 5'-Phosphoribosylglycinamide. ATP + 5-Phosphoribosylamine + Glycine <=> ADP + Orthophosphate + 5'-Phosphoribosylglycinamide (R04144, EC 6.3.4.13). Catalysed by phosphoribosylamine---glycine ligase: purD (D9V35_08400).
3) 5'-Phosphoribosylglycinamide <=> 5'-Phosphoribosyl-N-formylglycinamide. 10-Formyltetrahydrofolate + 5'-Phosphoribosylglycinamide <=> Tetrahydrofolate + 5'-Phosphoribosyl-N-formylglycinamide (R04325, EC 2.1.2.2). Catalysed by phosphoribosylglycinamide formyltransferase 1: D9V35_05685.
4) 5'-Phosphoribosyl-N-formylglycinamide <=> 2-(Formamido)-N1-(5'-phosphoribosyl)acetamidine. ATP + 5'-Phosphoribosyl-N-formylglycinamide + L-Glutamine + H2O <=> ADP + Orthophosphate + 2-(Formamido)-N1-(5'-phosphoribosyl)acetamidine + L-Glutamate (R04463, EC 6.3.5.3). Catalysed by phosphoribosylformylglycinamidine synthase subunit PurS: purS (D9V35_04805); phosphoribosylformylglycinamidine synthase subunit PurQ / glutaminase: purQ (D9V35_04795); phosphoribosylformylglycinamidine synthase subunit PurL: purL (D9V35_04790).
5) 2-(Formamido)-N1-(5'-phosphoribosyl)acetamidine <=> Aminoimidazole ribotide. ATP + 2-(Formamido)-N1-(5'-phosphoribosyl)acetamidine <=> ADP + Orthophosphate + Aminoimidazole ribotide (R04208, EC 6.3.3.1). Catalysed by phosphoribosylformylglycinamidine cyclo-ligase: D9V35_05680.
6) Aminoimidazole ribotide <=> 5-Carboxyamino-1-(5-phospho-D-ribosyl)imidazole. ATP + Aminoimidazole ribotide + HCO3- <=> ADP + Orthophosphate + 5-Carboxyamino-1-(5-phospho-D-ribosyl)imidazole (R07404, EC 6.3.4.18). Catalysed by 5-(carboxyamino)imidazole ribonucleotide synthase: D9V35_05395.
7) 5-Carboxyamino-1-(5-phospho-D-ribosyl)imidazole <=> 1-(5-Phospho-D-ribosyl)-5-amino-4-imidazolecarboxylate (R07405, EC 5.4.99.18). Catalysed by 5-(carboxyamino)imidazole ribonucleotide mutase: purE (D9V35_05390).
8) 1-(5-Phospho-D-ribosyl)-5-amino-4-imidazolecarboxylate <=> 1-(5'-Phosphoribosyl)-5-amino-4-(N-succinocarboxamide)-imidazole. ATP + 1-(5-Phospho-D-ribosyl)-5-amino-4-imidazolecarboxylate + L-Aspartate <=> ADP + Orthophosphate + 1-(5'-Phosphoribosyl)-5-amino-4-(N-succinocarboxamide)-imidazole (R04591, EC 6.3.2.6). Catalysed by phosphoribosylaminoimidazole-succinocarboxamide synthase: D9V35_04810.
9) 1-(5'-Phosphoribosyl)-5-amino-4-(N-succinocarboxamide)-imidazole <=> 1-(5'-Phosphoribosyl)-5-amino-4-imidazolecarboxamide. 1-(5'-Phosphoribosyl)-5-amino-4-(N-succinocarboxamide)-imidazole <=> Fumarate + 1-(5'-Phosphoribosyl)-5-amino-4-imidazolecarboxamide (R04559, EC 4.3.2.2). Catalysed by adenylosuccinate lyase: D9V35_04815.
10) 1-(5'-Phosphoribosyl)-5-amino-4-imidazolecarboxamide <=> 1-(5'-Phosphoribosyl)-5-formamido-4-imidazolecarboxamide. 10-Formyltetrahydrofolate + 1-(5'-Phosphoribosyl)-5-amino-4-imidazolecarboxamide <=> Tetrahydrofolate + 1-(5'-Phosphoribosyl)-5-formamido-4-imidazolecarboxamide (R04560, EC 2.1.2.3). Catalysed by phosphoribosylaminoimidazolecarboxamide formyltransferase / IMP cyclohydrolase: purH (D9V35_08910).
11) 1-(5'-Phosphoribosyl)-5-formamido-4-imidazolecarboxamide <=> IMP. IMP + H2O <=> 1-(5'-Phosphoribosyl)-5-formamido-4-imidazolecarboxamide (R01127, EC 3.5.4.10). Catalysed by phosphoribosylaminoimidazolecarboxamide formyltransferase / IMP cyclohydrolase: purH.

[Citrate cycle (TCA cycle, Krebs cycle) (module M00009, complete in this genome)]
1) Acetyl-CoA + Oxaloacetate <=> Citrate. Citrate + CoA <=> Acetyl-CoA + H2O + Oxaloacetate (R00351, EC 2.3.3.1). Catalysed by citrate synthase: gltA (D9V35_07165).
2) Citrate <=> Isocitrate. Citrate <=> cis-Aconitate + H2O (R01325, EC 4.2.1.3). Catalysed by aconitate hydratase A / 2-methylisocitrate dehydratase: acnA (D9V35_08480). Then: Isocitrate <=> cis-Aconitate + H2O (R01900, EC 4.2.1.3). Catalysed by aconitate hydratase A / 2-methylisocitrate dehydratase: acnA. Alternatively: Citrate <=> Isocitrate (R01324, EC 4.2.1.3). Catalysed by aconitate hydratase A / 2-methylisocitrate dehydratase: acnA.
3) Isocitrate <=> 2-Oxoglutarate. Isocitrate + NAD+ <=> 2-Oxoglutarate + CO2 + NADH + H+ (R00709, EC 1.1.1.41). Catalysed by isocitrate dehydrogenase (NAD+): D9V35_05085.
4) 2-Oxoglutarate + Enzyme N6-(lipoyl)lysine => [Dihydrolipoyllysine-residue succinyltransferase] S-succinyldihydrolipoyllysine. 2-Oxoglutarate + Thiamin diphosphate <=> 3-Carboxy-1-hydroxypropyl-ThPP + CO2 (R00621, EC 1.2.4.2). Catalysed by 2-oxoglutarate dehydrogenase E1 component: D9V35_08300. Then: 3-Carboxy-1-hydroxypropyl-ThPP + Enzyme N6-(lipoyl)lysine <=> [Dihydrolipoyllysine-residue succinyltransferase] S-succinyldihydrolipoyllysine + Thiamin diphosphate (R03316, EC 1.2.4.2). Catalysed by 2-oxoglutarate dehydrogenase E1 component: D9V35_08300. Alternatively: 2-Oxoglutarate + Enzyme N6-(lipoyl)lysine <=> [Dihydrolipoyllysine-residue succinyltransferase] S-succinyldihydrolipoyllysine + CO2 (R01700, EC 1.2.4.2). Catalysed by 2-oxoglutarate dehydrogenase E1 component: D9V35_08300.
5) [Dihydrolipoyllysine-residue succinyltransferase] S-succinyldihydrolipoyllysine => Succinyl-CoA + Enzyme N6-(dihydrolipoyl)lysine. Succinyl-CoA + Enzyme N6-(dihydrolipoyl)lysine <=> CoA + [Dihydrolipoyllysine-residue succinyltransferase] S-succinyldihydrolipoyllysine (R02570, EC 2.3.1.61). Catalysed by 2-oxoglutarate dehydrogenase E2 component (dihydrolipoamide succinyltransferase): odhB (D9V35_08295).
6) Enzyme N6-(dihydrolipoyl)lysine <=> Enzyme N6-(lipoyl)lysine. Enzyme N6-(dihydrolipoyl)lysine + NAD+ <=> Enzyme N6-(lipoyl)lysine + NADH + H+ (R07618, EC 1.8.1.4). Catalysed by dihydrolipoyl dehydrogenase: D9V35_08290.
7) Succinyl-CoA <=> Succinate. Succinyl-CoA + Acetate <=> Acetyl-CoA + Succinate (R10343, EC 2.8.3.18). Catalysed by succinyl-CoA:acetate CoA-transferase: D9V35_07150.
8) Succinate <=> Fumarate. Quinone + Succinate <=> Hydroquinone + Fumarate (R02164, EC 1.3.5.1). Catalysed by succinate dehydrogenase flavoprotein subunit: D9V35_08325; succinate dehydrogenase iron-sulfur subunit: D9V35_08330; succinate dehydrogenase cytochrome b subunit: sdhC (D9V35_08315); succinate dehydrogenase membrane anchor subunit: sdhD (D9V35_08320).
9) Fumarate <=> (S)-Malate. (S)-Malate <=> Fumarate + H2O (R01082, EC 4.2.1.2). Catalysed by fumarate hydratase, class II: fumC (D9V35_06255).
10) (S)-Malate <=> Oxaloacetate. (S)-Malate + Quinone <=> Oxaloacetate + Hydroquinone (R00361, EC 1.1.5.4). Catalysed by malate dehydrogenase (quinone): mqo (D9V35_03610).

[Lysine biosynthesis, succinyl-DAP pathway, aspartate => lysine (module M00016, complete in this genome)]
1) L-Aspartate <=> 4-Phospho-L-aspartate. ATP + L-Aspartate <=> ADP + 4-Phospho-L-aspartate (R00480, EC 2.7.2.4). Catalysed by aspartate kinase: D9V35_00770.
2) 4-Phospho-L-aspartate <=> L-Aspartate 4-semialdehyde. L-Aspartate 4-semialdehyde + Orthophosphate + NADP+ <=> 4-Phospho-L-aspartate + NADPH + H+ (R02291, EC 1.2.1.11). Catalysed by aspartate-semialdehyde dehydrogenase: D9V35_08310.
3) L-Aspartate 4-semialdehyde <=> (2S,4S)-4-Hydroxy-2,3,4,5-tetrahydrodipicolinate. L-Aspartate 4-semialdehyde + Pyruvate <=> (2S,4S)-4-Hydroxy-2,3,4,5-tetrahydrodipicolinate + H2O (R10147, EC 4.3.3.7). Catalysed by 4-hydroxy-tetrahydrodipicolinate synthase: D9V35_04720.
4) (2S,4S)-4-Hydroxy-2,3,4,5-tetrahydrodipicolinate <=> 2,3,4,5-Tetrahydrodipicolinate. 2,3,4,5-Tetrahydrodipicolinate + NAD+ + H2O <=> (2S,4S)-4-Hydroxy-2,3,4,5-tetrahydrodipicolinate + NADH + H+ (R04198, EC 1.17.1.8). Catalysed by 4-hydroxy-tetrahydrodipicolinate reductase: D9V35_08990. Alternatively: 2,3,4,5-Tetrahydrodipicolinate + NADP+ + H2O <=> (2S,4S)-4-Hydroxy-2,3,4,5-tetrahydrodipicolinate + NADPH + H+ (R04199, EC 1.17.1.8). Catalysed by 4-hydroxy-tetrahydrodipicolinate reductase: D9V35_08990.
5) 2,3,4,5-Tetrahydrodipicolinate <=> N-Succinyl-2-L-amino-6-oxoheptanedioate. Succinyl-CoA + 2,3,4,5-Tetrahydrodipicolinate + H2O <=> CoA + N-Succinyl-2-L-amino-6-oxoheptanedioate (R04365, EC 2.3.1.117). Catalysed by 2,3,4,5-tetrahydropyridine-2,6-dicarboxylate N-succinyltransferase: dapD (D9V35_05500).
6) N-Succinyl-2-L-amino-6-oxoheptanedioate <=> N-Succinyl-LL-2,6-diaminoheptanedioate. N-Succinyl-LL-2,6-diaminoheptanedioate + 2-Oxoglutarate <=> N-Succinyl-2-L-amino-6-oxoheptanedioate + L-Glutamate (R04475, EC 2.6.1.17). Catalysed by acetylornithine/N-succinyldiaminopimelate aminotransferase: D9V35_06305.
7) N-Succinyl-LL-2,6-diaminoheptanedioate <=> LL-2,6-Diaminoheptanedioate. N-Succinyl-LL-2,6-diaminoheptanedioate + H2O <=> Succinate + LL-2,6-Diaminoheptanedioate (R02734, EC 3.5.1.18). Catalysed by succinyl-diaminopimelate desuccinylase: D9V35_05495.
8) LL-2,6-Diaminoheptanedioate <=> meso-2,6-Diaminoheptanedioate (R02735, EC 5.1.1.7). Catalysed by diaminopimelate epimerase: D9V35_07575.
9) meso-2,6-Diaminoheptanedioate <=> L-Lysine. meso-2,6-Diaminoheptanedioate <=> L-Lysine + CO2 (R00451, EC 4.1.1.20). Catalysed by diaminopimelate decarboxylase: lysA (D9V35_05415).

[Cobalamin biosynthesis, cobyrinate a,c-diamide => cobalamin (module M00122, complete in this genome)]
1) Cob(II)yrinate a,c diamide <=> Adenosyl cobyrinate a,c diamide. 2 ATP + 2 Cob(II)yrinate a,c diamide + [Reduced NADPH---hemoprotein reductase] <=> 2 Triphosphate + 2 Adenosyl cobyrinate a,c diamide + [Oxidized NADPH---hemoprotein reductase] (R12184, EC 2.5.1.17). Catalysed by cob(I)alamin adenosyltransferase: cobO (D9V35_07615).
2) Adenosyl cobyrinate a,c diamide <=> Adenosyl cobyrinate hexaamide. Adenosyl cobyrinate a,c diamide + 4 L-Glutamine + 4 ATP + 4 H2O <=> Adenosyl cobyrinate hexaamide + 4 L-Glutamate + 4 Orthophosphate + 4 ADP (R05225, EC 6.3.5.10). Catalysed by adenosylcobyric acid synthase: D9V35_07610.
3) Adenosyl cobyrinate hexaamide <=> Adenosyl cobinamide. ATP + Adenosyl cobyrinate hexaamide + (R)-1-Aminopropan-2-ol <=> ADP + Orthophosphate + Adenosyl cobinamide (R07302, EC 6.3.1.10). Catalysed by cobalamin biosynthesis protein CobC: D9V35_07600; adenosylcobinamide-phosphate synthase: cobD (D9V35_07605).
4) Adenosyl cobinamide <=> Adenosyl cobinamide phosphate. Adenosyl cobinamide + ATP <=> Adenosyl cobinamide phosphate + ADP (R05221, EC 2.7.1.156). Catalysed by adenosylcobinamide kinase / adenosylcobinamide-phosphate guanylyltransferase: D9V35_07620. Alternatively: Adenosyl cobinamide + GTP <=> Adenosyl cobinamide phosphate + GDP (R06558, EC 2.7.1.156). Catalysed by adenosylcobinamide kinase / adenosylcobinamide-phosphate guanylyltransferase: D9V35_07620.
  Alternative to steps 3-4: Adenosyl cobyrinate hexaamide <=> Adenosyl cobinamide phosphate. Adenosyl cobyrinate hexaamide + D-1-Aminopropan-2-ol O-phosphate + ATP <=> Adenosyl cobinamide phosphate + ADP + Orthophosphate (R06529, EC 6.3.1.10). Catalysed by cobalamin biosynthesis protein CobC: D9V35_07600; adenosylcobinamide-phosphate synthase: cobD.
5) Adenosyl cobinamide phosphate <=> Adenosine-GDP-cobinamide. Adenosyl cobinamide phosphate + GTP <=> Adenosine-GDP-cobinamide + Diphosphate (R05222, EC 2.7.7.62). Catalysed by adenosylcobinamide kinase / adenosylcobinamide-phosphate guanylyltransferase: D9V35_07620.
6) New starting compound: Dimethylbenzimidazole <=> N1-(5-Phospho-alpha-D-ribosyl)-5,6-dimethylbenzimidazole. Nicotinate D-ribonucleotide + Dimethylbenzimidazole <=> Nicotinate + N1-(5-Phospho-alpha-D-ribosyl)-5,6-dimethylbenzimidazole + H+ (R04148, EC 2.4.2.21). Catalysed by nicotinate-nucleotide--dimethylbenzimidazole phosphoribosyltransferase: D9V35_07730.
7) N1-(5-Phospho-alpha-D-ribosyl)-5,6-dimethylbenzimidazole <=> alpha-Ribazole. N1-(5-Phospho-alpha-D-ribosyl)-5,6-dimethylbenzimidazole + H2O <=> alpha-Ribazole + Orthophosphate (R04594, EC 3.1.3.73). Catalysed by alpha-ribazole phosphatase: D9V35_07740, D9V35_08595.
8) Adenosine-GDP-cobinamide + alpha-Ribazole <=> Cobamide coenzyme. Cobamide coenzyme + GMP <=> Adenosine-GDP-cobinamide + alpha-Ribazole (R05223, EC 2.7.8.26). Catalysed by adenosylcobinamide-GDP ribazoletransferase: cobS (D9V35_07735).

[Pimeloyl-ACP biosynthesis, BioC-BioH pathway, malonyl-ACP => pimeloyl-ACP (module M00572, complete in this genome)]
1) Malonyl-[acyl-carrier protein] <=> Malonyl-[acp] methyl ester. S-Adenosyl-L-methionine + Malonyl-[acyl-carrier protein] <=> S-Adenosyl-L-homocysteine + Malonyl-[acp] methyl ester (R09543, EC 2.1.1.197). Catalysed by malonyl-CoA O-methyltransferase: bioD (D9V35_04915).
2) Malonyl-[acp] methyl ester <=> 3-Ketoglutaryl-[acp] methyl ester. Malonyl-[acp] methyl ester + Malonyl-[acyl-carrier protein] <=> 3-Ketoglutaryl-[acp] methyl ester + CO2 + Acyl-carrier protein (R10115, EC 2.3.1.179). Catalysed by 3-oxoacyl-[acyl-carrier-protein] synthase II: fabF.
3) 3-Ketoglutaryl-[acp] methyl ester <=> 3-Hydroxyglutaryl-[acp] methyl ester. 3-Ketoglutaryl-[acp] methyl ester + NADPH + H+ <=> 3-Hydroxyglutaryl-[acp] methyl ester + NADP+ (R10116, EC 1.1.1.100). Catalysed by 3-oxoacyl-[acyl-carrier protein] reductase: D9V35_08095.
4) 3-Hydroxyglutaryl-[acp] methyl ester <=> Enoylglutaryl-[acp] methyl ester. 3-Hydroxyglutaryl-[acp] methyl ester <=> Enoylglutaryl-[acp] methyl ester + H2O (R10117, EC 4.2.1.59). Catalysed by 3-hydroxyacyl-[acyl-carrier-protein] dehydratase: fabZ.
5) Enoylglutaryl-[acp] methyl ester <=> Glutaryl-[acp] methyl ester. Enoylglutaryl-[acp] methyl ester + NADPH + H+ <=> Glutaryl-[acp] methyl ester + NADP+ (R10118, EC 1.3.1.10). Catalysed by enoyl-[acyl-carrier protein] reductase I: fabI.
6) Glutaryl-[acp] methyl ester <=> 3-Ketopimeloyl-[acp] methyl ester. Glutaryl-[acp] methyl ester + Malonyl-[acyl-carrier protein] <=> 3-Ketopimeloyl-[acp] methyl ester + CO2 + Acyl-carrier protein (R10119, EC 2.3.1.179). Catalysed by 3-oxoacyl-[acyl-carrier-protein] synthase II: fabF.
